Phenylalanine metabolism - Staphylococcus aureus subsp. aureus Mu3 (MRSA/hetero-VISA)
KEGG pathway saw00360
Organism: Staphylococcus aureus subsp. aureus Mu3 (MRSA/hetero-VISA) (Prokaryotes > Bacteria > Bacilli > Staphylococcus)
Derived from the reference map by orthology, which does not show that the pathway is active here.
Class: Metabolism > Amino acid metabolism

[Reactions]
  Phenylpyruvate <=> L-Phenylalanine. L-Phenylalanine + 2-Oxoglutarate <=> Phenylpyruvate + L-Glutamate (R00694, EC 2.6.1.9). Catalysed by histidinol-phosphate aminotransferase: SAHV_2661, SAHV_0721.
  D-Phenylalanine <=> Phenylpyruvate. D-Phenylalanine + 2-Oxoglutarate <=> Phenylpyruvate + D-Glutamate (R01582, EC 2.6.1.21). Catalysed by D-alanine transaminase: SAHV_1736.
